ecModel (SysBioChalmers/EnzymeConstrained_humanModels): Exchange/demand reactions (part 5 of 6)
Organism: Homo sapiens
1427 reactions and 10 genes.

reaction | equation | compartment | EC | gene rule | PMID
Exchange of L-Oleoylcarnitine (reversible) | octadecenoylcarnitine(5) [boundary] => octadecenoylcarnitine(5) [extracellular] | several | - | - | -
Exchange of O-Octadecanoyl-R-Carnitine | stearoylcarnitine [extracellular] => stearoylcarnitine [boundary] | several | - | - | -
Exchange of O-Octadecanoyl-R-Carnitine (reversible) | stearoylcarnitine [boundary] => stearoylcarnitine [extracellular] | several | - | - | -
Exchange of L-Palmitoylcarnitine | L-palmitoylcarnitine [extracellular] => L-palmitoylcarnitine [boundary] | several | - | - | -
Exchange of L-Palmitoylcarnitine (reversible) | L-palmitoylcarnitine [boundary] => L-palmitoylcarnitine [extracellular] | several | - | - | -
Exchange of Palmitoleoyl-Carnitine | palmitoleoyl-carnitine [extracellular] => palmitoleoyl-carnitine [boundary] | several | - | - | -
Exchange of Palmitoleoyl-Carnitine (reversible) | palmitoleoyl-carnitine [boundary] => palmitoleoyl-carnitine [extracellular] | several | - | - | -
Exchange of 12-Hydroperoxyeicosa-5, 8, 10, 14-Tetraenoate | 12(S)-HPETE [extracellular] => 12(S)-HPETE [boundary] | several | - | - | -
Exchange of 12-Hydroperoxyeicosa-5, 8, 10, 14-Tetraenoate (reversible) | 12(S)-HPETE [boundary] => 12(S)-HPETE [extracellular] | several | - | - | -
Exchange of O-Arachidonoyl Ethanolamine | O-Arachidonoyl Ethanolamine [extracellular] => O-Arachidonoyl Ethanolamine [boundary] | several | - | - | -
Exchange of O-Arachidonoyl Ethanolamine (reversible) | O-Arachidonoyl Ethanolamine [boundary] => O-Arachidonoyl Ethanolamine [extracellular] | several | - | - | -
Exchange of 13(S)-HPODE | 13(S)-HPODE [extracellular] => 13(S)-HPODE [boundary] | several | - | - | -
Exchange of 13(S)-HPODE (reversible) | 13(S)-HPODE [boundary] => 13(S)-HPODE [extracellular] | several | - | - | -
Exchange of 15-Hydroxy- (8Z, 11Z, 13E)-Eicosatrienoate | 15(S)-HETrE [extracellular] => 15(S)-HETrE [boundary] | several | - | - | -
Exchange of 15-Hydroxy- (8Z, 11Z, 13E)-Eicosatrienoate (reversible) | 15(S)-HETrE [boundary] => 15(S)-HETrE [extracellular] | several | - | - | -
Exchange of C12:0-Ethanolamide, Didecanoyl Ethanolamide | C12:0-Ethanolamide, Didecanoyl Ethanolamide [extracellular] => C12:0-Ethanolamide, Didecanoyl Ethanolamide [boundary] | several | - | - | -
Exchange of C12:0-Ethanolamide, Didecanoyl Ethanolamide (reversible) | C12:0-Ethanolamide, Didecanoyl Ethanolamide [boundary] => C12:0-Ethanolamide, Didecanoyl Ethanolamide [extracellular] | several | - | - | -
Exchange of Dihomo-Gamma-Linolenoyl Ethanolamide | Dihomo-Gamma-Linolenoyl Ethanolamide [extracellular] => Dihomo-Gamma-Linolenoyl Ethanolamide [boundary] | several | - | - | -
Exchange of Dihomo-Gamma-Linolenoyl Ethanolamide (reversible) | Dihomo-Gamma-Linolenoyl Ethanolamide [boundary] => Dihomo-Gamma-Linolenoyl Ethanolamide [extracellular] | several | - | - | -
Exchange of Docosahexaenoyl Ethanolamide | Docosahexaenoyl Ethanolamide [extracellular] => Docosahexaenoyl Ethanolamide [boundary] | several | - | - | -
Exchange of Docosahexaenoyl Ethanolamide (reversible) | Docosahexaenoyl Ethanolamide [boundary] => Docosahexaenoyl Ethanolamide [extracellular] | several | - | - | -
Exchange of Docosatetraenoyl Ethanolamide (22:4, Delta 7, 10, 13, 16) | Docosatetraenoyl Ethanolamide (22:4, Delta 7, 10, 13, 16) [extracellular] => Docosatetraenoyl Ethanolamide (22:4, Delta 7, 10, 13, 16) [boundary] | several | - | - | -
Exchange of Docosatetraenoyl Ethanolamide (22:4, Delta 7, 10, 13, 16) (reversible) | Docosatetraenoyl Ethanolamide (22:4, Delta 7, 10, 13, 16) [boundary] => Docosatetraenoyl Ethanolamide (22:4, Delta 7, 10, 13, 16) [extracellular] | several | - | - | -
Exchange of Heptadecanoyl Thanolamide (C17:0) | Heptadecanoyl Thanolamide (C17:0) [extracellular] => Heptadecanoyl Thanolamide (C17:0) [boundary] | several | - | - | -
Exchange of Heptadecanoyl Thanolamide (C17:0) (reversible) | Heptadecanoyl Thanolamide (C17:0) [boundary] => Heptadecanoyl Thanolamide (C17:0) [extracellular] | several | - | - | -
Exchange of Hexadecenoyl Ethanolamide, C16:1-Ethanolamide (Delta 9) | Hexadecenoyl Ethanolamide, C16:1-Ethanolamide (Delta 9) [extracellular] => Hexadecenoyl Ethanolamide, C16:1-Ethanolamide (Delta 9) [boundary] | several | - | - | -
Exchange of Hexadecenoyl Ethanolamide, C16:1-Ethanolamide (Delta 9) (reversible) | Hexadecenoyl Ethanolamide, C16:1-Ethanolamide (Delta 9) [boundary] => Hexadecenoyl Ethanolamide, C16:1-Ethanolamide (Delta 9) [extracellular] | several | - | - | -
Exchange of Linoleoyl Ethanolamide | Linoleoyl Ethanolamide [extracellular] => Linoleoyl Ethanolamide [boundary] | several | - | - | -
Exchange of Linoleoyl Ethanolamide (reversible) | Linoleoyl Ethanolamide [boundary] => Linoleoyl Ethanolamide [extracellular] | several | - | - | -
Exchange of Oleoyl Ethanolamide | Oleoyl Ethanolamide [extracellular] => Oleoyl Ethanolamide [boundary] | several | - | - | -
Exchange of Oleoyl Ethanolamide (reversible) | Oleoyl Ethanolamide [boundary] => Oleoyl Ethanolamide [extracellular] | several | - | - | -
Exchange of 2-Linoleoylglycerophosphocholine | 2-Linoleoylglycerophosphocholine [extracellular] => 2-Linoleoylglycerophosphocholine [boundary] | several | - | - | -
Exchange of 2-Linoleoylglycerophosphocholine (reversible) | 2-Linoleoylglycerophosphocholine [boundary] => 2-Linoleoylglycerophosphocholine [extracellular] | several | - | - | -
Exchange of 2-Oleoylglycerophosphocholine | 2-Oleoylglycerophosphocholine [extracellular] => 2-Oleoylglycerophosphocholine [boundary] | several | - | - | -
Exchange of 2-Oleoylglycerophosphocholine (reversible) | 2-Oleoylglycerophosphocholine [boundary] => 2-Oleoylglycerophosphocholine [extracellular] | several | - | - | -
Exchange of 2-Stearoylglycerophosphocholine | 2-Stearoylglycerophosphocholine [extracellular] => 2-Stearoylglycerophosphocholine [boundary] | several | - | - | -
Exchange of 2-Stearoylglycerophosphocholine (reversible) | 2-Stearoylglycerophosphocholine [boundary] => 2-Stearoylglycerophosphocholine [extracellular] | several | - | - | -
Exchange of 1-Arachidonoyl-Glycero-3-Phosphocholine | 1-Arachidonoyl-Glycero-3-Phosphocholine [extracellular] => 1-Arachidonoyl-Glycero-3-Phosphocholine [boundary] | several | - | - | -
Exchange of 1-Arachidonoyl-Glycero-3-Phosphocholine (reversible) | 1-Arachidonoyl-Glycero-3-Phosphocholine [boundary] => 1-Arachidonoyl-Glycero-3-Phosphocholine [extracellular] | several | - | - | -
Exchange of 1-Docosahexaenoylglycerophosphocholine | 1-Docosahexaenoylglycerophosphocholine [extracellular] => 1-Docosahexaenoylglycerophosphocholine [boundary] | several | - | - | -
Exchange of 1-Docosahexaenoylglycerophosphocholine (reversible) | 1-Docosahexaenoylglycerophosphocholine [boundary] => 1-Docosahexaenoylglycerophosphocholine [extracellular] | several | - | - | -
Exchange of 1-Eicosadienoylglycerophosphocholine (Delta 11, 14) | 1-Eicosadienoylglycerophosphocholine (Delta 11,14) [extracellular] => 1-Eicosadienoylglycerophosphocholine (Delta 11,14) [boundary] | several | - | - | -
Exchange of 1-Eicosadienoylglycerophosphocholine (Delta 11, 14) (reversible) | 1-Eicosadienoylglycerophosphocholine (Delta 11,14) [boundary] => 1-Eicosadienoylglycerophosphocholine (Delta 11,14) [extracellular] | several | - | - | -
Exchange of 1-Eicosatrienoylglycerophosphocholine (Delta 11, 14, 17) | 1-Eicosatrienoylglycerophosphocholine (Delta 11, 14, 17) [extracellular] => 1-Eicosatrienoylglycerophosphocholine (Delta 11, 14, 17) [boundary] | several | - | - | -
Exchange of 1-Eicosatrienoylglycerophosphocholine (Delta 11, 14, 17) (reversible) | 1-Eicosatrienoylglycerophosphocholine (Delta 11, 14, 17) [boundary] => 1-Eicosatrienoylglycerophosphocholine (Delta 11, 14, 17) [extracellular] | several | - | - | -
Exchange of 1-Heptadecanoylglycerophosphocholine | 1-Heptadecanoylglycerophosphocholine [extracellular] => 1-Heptadecanoylglycerophosphocholine [boundary] | several | - | - | -
Exchange of 1-Heptadecanoylglycerophosphocholine (reversible) | 1-Heptadecanoylglycerophosphocholine [boundary] => 1-Heptadecanoylglycerophosphocholine [extracellular] | several | - | - | -
Exchange of 1-Linoleoylglycerophosphocholine (Delta 9, 12) | 1-Linoleoylglycerophosphocholine (Delta 9,12) [extracellular] => 1-Linoleoylglycerophosphocholine (Delta 9,12) [boundary] | several | - | - | -
Exchange of 1-Linoleoylglycerophosphocholine (Delta 9, 12) (reversible) | 1-Linoleoylglycerophosphocholine (Delta 9,12) [boundary] => 1-Linoleoylglycerophosphocholine (Delta 9,12) [extracellular] | several | - | - | -
Exchange of 1-Myristoylglycerophosphocholine | 1-Myristoylglycerophosphocholine [extracellular] => 1-Myristoylglycerophosphocholine [boundary] | several | - | - | -
Exchange of 1-Myristoylglycerophosphocholine (reversible) | 1-Myristoylglycerophosphocholine [boundary] => 1-Myristoylglycerophosphocholine [extracellular] | several | - | - | -
Exchange of 1-Pentadecanoylglycerophosphocholine, Sn1-Lpc (15:0) | 1-Pentadecanoylglycerophosphocholine, Sn1-Lpc (15:0) [extracellular] => 1-Pentadecanoylglycerophosphocholine, Sn1-Lpc (15:0) [boundary] | several | - | - | -
Exchange of 1-Pentadecanoylglycerophosphocholine, Sn1-Lpc (15:0) (reversible) | 1-Pentadecanoylglycerophosphocholine, Sn1-Lpc (15:0) [boundary] => 1-Pentadecanoylglycerophosphocholine, Sn1-Lpc (15:0) [extracellular] | several | - | - | -
Exchange of 1-Octadeca-Trienoylglycerophosphocholine, Sn1-Lpc (18:3, Delta 9, 12, 15) | 1-Octadeca-Trienoylglycerophosphocholine, Sn1-Lpc (18:3, Delta 9, 12, 15) [extracellular] => 1-Octadeca-Trienoylglycerophosphocholine, Sn1-Lpc (18:3, Delta 9, 12, 15) [boundary] | several | - | - | -
Exchange of 1-Octadeca-Trienoylglycerophosphocholine, Sn1-Lpc (18:3, Delta 9, 12, 15) (reversible) | 1-Octadeca-Trienoylglycerophosphocholine, Sn1-Lpc (18:3, Delta 9, 12, 15) [boundary] => 1-Octadeca-Trienoylglycerophosphocholine, Sn1-Lpc (18:3, Delta 9, 12, 15) [extracellular] | several | - | - | -
Exchange of 1-Octadeca-Trienoylglycerophosphocholine, Sn1-Lpc (18:3, Delta 6, 9, 12) | 1-Octadeca-Trienoylglycerophosphocholine, Sn1-Lpc (18:3, Delta 6, 9, 12) [extracellular] => 1-Octadeca-Trienoylglycerophosphocholine, Sn1-Lpc (18:3, Delta 6, 9, 12) [boundary] | several | - | - | -
Exchange of 1-Octadeca-Trienoylglycerophosphocholine, Sn1-Lpc (18:3, Delta 6, 9, 12) (reversible) | 1-Octadeca-Trienoylglycerophosphocholine, Sn1-Lpc (18:3, Delta 6, 9, 12) [boundary] => 1-Octadeca-Trienoylglycerophosphocholine, Sn1-Lpc (18:3, Delta 6, 9, 12) [extracellular] | several | - | - | -
Exchange of 1-NoNADecanoylglycerophosphocholine, Sn1-Lpc (19:0) | 1-Nonadecanoylglycerophosphocholine, Sn1-Lpc (19:0) [extracellular] => 1-Nonadecanoylglycerophosphocholine, Sn1-Lpc (19:0) [boundary] | several | - | - | -
Exchange of 1-NoNADecanoylglycerophosphocholine, Sn1-Lpc (19:0) (reversible) | 1-Nonadecanoylglycerophosphocholine, Sn1-Lpc (19:0) [boundary] => 1-Nonadecanoylglycerophosphocholine, Sn1-Lpc (19:0) [extracellular] | several | - | - | -
Exchange of 1-Eicosenoylglycerophosphocholine (Delta 11) , Sn1-Lpc (20:1) | 1-Eicosenoylglycerophosphocholine (Delta 11) ,Sn1-Lpc (20:1) [extracellular] => 1-Eicosenoylglycerophosphocholine (Delta 11) ,Sn1-Lpc (20:1) [boundary] | several | - | - | -
Exchange of 1-Eicosenoylglycerophosphocholine (Delta 11) , Sn1-Lpc (20:1) (reversible) | 1-Eicosenoylglycerophosphocholine (Delta 11) ,Sn1-Lpc (20:1) [boundary] => 1-Eicosenoylglycerophosphocholine (Delta 11) ,Sn1-Lpc (20:1) [extracellular] | several | - | - | -
Exchange of 1-Dihomo-Linolenoylglycerophosphocholine (20:3, Delta 8, 11, 14), Lysopc A C20:3 | 1-Dihomo-Linolenoylglycerophosphocholine (20:3, Delta 8, 11, 14), Lysopc A C20:3 [extracellular] => 1-Dihomo-Linolenoylglycerophosphocholine (20:3, Delta 8, 11, 14), Lysopc A C20:3 [boundary] | several | - | - | -
Exchange of 1-Dihomo-Linolenoylglycerophosphocholine (20:3, Delta 8, 11, 14), Lysopc A C20:3 (reversible) | 1-Dihomo-Linolenoylglycerophosphocholine (20:3, Delta 8, 11, 14), Lysopc A C20:3 [boundary] => 1-Dihomo-Linolenoylglycerophosphocholine (20:3, Delta 8, 11, 14), Lysopc A C20:3 [extracellular] | several | - | - | -
Exchange of 1-Eicosatetraenoylglycerophosphocholine (Delta 8, 11, 14, 17), Sn1-Lpc (20:4) | 1-Eicosatetraenoylglycerophosphocholine (Delta 8, 11, 14, 17), Sn1-Lpc (20:4) [extracellular] => 1-Eicosatetraenoylglycerophosphocholine (Delta 8, 11, 14, 17), Sn1-Lpc (20:4) [boundary] | several | - | - | -
Exchange of 1-Eicosatetraenoylglycerophosphocholine (Delta 8, 11, 14, 17), Sn1-Lpc (20:4) (reversible) | 1-Eicosatetraenoylglycerophosphocholine (Delta 8, 11, 14, 17), Sn1-Lpc (20:4) [boundary] => 1-Eicosatetraenoylglycerophosphocholine (Delta 8, 11, 14, 17), Sn1-Lpc (20:4) [extracellular] | several | - | - | -
Exchange of 1-Eicosapentenoylglycerophosphocholine (Delta 5, 8, 11, 14, 17), Sn1-Lpc (20:5) | 1-Eicosapentenoylglycerophosphocholine (Delta 5, 8, 11, 14, 17), Sn1-Lpc (20:5) [extracellular] => 1-Eicosapentenoylglycerophosphocholine (Delta 5, 8, 11, 14, 17), Sn1-Lpc (20:5) [boundary] | several | - | - | -
Exchange of 1-Eicosapentenoylglycerophosphocholine (Delta 5, 8, 11, 14, 17), Sn1-Lpc (20:5) (reversible) | 1-Eicosapentenoylglycerophosphocholine (Delta 5, 8, 11, 14, 17), Sn1-Lpc (20:5) [boundary] => 1-Eicosapentenoylglycerophosphocholine (Delta 5, 8, 11, 14, 17), Sn1-Lpc (20:5) [extracellular] | several | - | - | -
Exchange of 1-Docosatetraenoylglycerophosphocholine (Delta 7, 10, 13, 16), Sn1-Lpc (22:4) | 1-Docosatetraenoylglycerophosphocholine (Delta 7, 10, 13, 16), Sn1-Lpc (22:4) [extracellular] => 1-Docosatetraenoylglycerophosphocholine (Delta 7, 10, 13, 16), Sn1-Lpc (22:4) [boundary] | several | - | - | -
Exchange of 1-Docosatetraenoylglycerophosphocholine (Delta 7, 10, 13, 16), Sn1-Lpc (22:4) (reversible) | 1-Docosatetraenoylglycerophosphocholine (Delta 7, 10, 13, 16), Sn1-Lpc (22:4) [boundary] => 1-Docosatetraenoylglycerophosphocholine (Delta 7, 10, 13, 16), Sn1-Lpc (22:4) [extracellular] | several | - | - | -
Exchange of 1-Docosapentenoylglycerophosphocholine (Delta 7, 10, 13, 16, 19), Sn1-Lpc (22:5)-W3 | 1-Docosapentenoylglycerophosphocholine (Delta 7, 10, 13, 16, 19), Sn1-Lpc (22:5)-W3 [extracellular] => 1-Docosapentenoylglycerophosphocholine (Delta 7, 10, 13, 16, 19), Sn1-Lpc (22:5)-W3 [boundary] | several | - | - | -
Exchange of 1-Docosapentenoylglycerophosphocholine (Delta 7, 10, 13, 16, 19), Sn1-Lpc (22:5)-W3 (reversible) | 1-Docosapentenoylglycerophosphocholine (Delta 7, 10, 13, 16, 19), Sn1-Lpc (22:5)-W3 [boundary] => 1-Docosapentenoylglycerophosphocholine (Delta 7, 10, 13, 16, 19), Sn1-Lpc (22:5)-W3 [extracellular] | several | - | - | -
Exchange of 1-Docosapentenoylglycerophosphocholine (Delta 4, 7, 10, 13, 16), Sn1-Lpc (22:5)-W6 | 1-Docosapentenoylglycerophosphocholine (Delta 4, 7, 10, 13, 16), Sn1-Lpc (22:5)-W6 [extracellular] => 1-Docosapentenoylglycerophosphocholine (Delta 4, 7, 10, 13, 16), Sn1-Lpc (22:5)-W6 [boundary] | several | - | - | -
Exchange of 1-Docosapentenoylglycerophosphocholine (Delta 4, 7, 10, 13, 16), Sn1-Lpc (22:5)-W6 (reversible) | 1-Docosapentenoylglycerophosphocholine (Delta 4, 7, 10, 13, 16), Sn1-Lpc (22:5)-W6 [boundary] => 1-Docosapentenoylglycerophosphocholine (Delta 4, 7, 10, 13, 16), Sn1-Lpc (22:5)-W6 [extracellular] | several | - | - | -
Exchange of 1-Docosahexenoylglycerophosphocholine (Delta 4, 7, 10, 13, 16, 19), Sn1-Lpc (22:6) | 1-Docosahexenoylglycerophosphocholine (Delta 4, 7, 10, 13, 16, 19), Sn1-Lpc (22:6) [extracellular] => 1-Docosahexenoylglycerophosphocholine (Delta 4, 7, 10, 13, 16, 19), Sn1-Lpc (22:6) [boundary] | several | - | - | -
Exchange of 1-Docosahexenoylglycerophosphocholine (Delta 4, 7, 10, 13, 16, 19), Sn1-Lpc (22:6) (reversible) | 1-Docosahexenoylglycerophosphocholine (Delta 4, 7, 10, 13, 16, 19), Sn1-Lpc (22:6) [boundary] => 1-Docosahexenoylglycerophosphocholine (Delta 4, 7, 10, 13, 16, 19), Sn1-Lpc (22:6) [extracellular] | several | - | - | -
Exchange of 1-Lignocericylglycerophosphocholine (24:0), Lysopc A C24 | 1-Lignocericylglycerophosphocholine (24:0), Lysopc A C24 [extracellular] => 1-Lignocericylglycerophosphocholine (24:0), Lysopc A C24 [boundary] | several | - | - | -
Exchange of 1-Lignocericylglycerophosphocholine (24:0), Lysopc A C24 (reversible) | 1-Lignocericylglycerophosphocholine (24:0), Lysopc A C24 [boundary] => 1-Lignocericylglycerophosphocholine (24:0), Lysopc A C24 [extracellular] | several | - | - | -
Exchange of 1-Oleoylglycerophosphocholine (Delta 9) | 1-Oleoylglycerophosphocholine (Delta 9) [extracellular] => 1-Oleoylglycerophosphocholine (Delta 9) [boundary] | several | - | - | -
Exchange of 1-Oleoylglycerophosphocholine (Delta 9) (reversible) | 1-Oleoylglycerophosphocholine (Delta 9) [boundary] => 1-Oleoylglycerophosphocholine (Delta 9) [extracellular] | several | - | - | -
Exchange of 1-Palmitoylglycerophosphocholine | 1-Palmitoylglycerophosphocholine [extracellular] => 1-Palmitoylglycerophosphocholine [boundary] | several | - | - | -
Exchange of 1-Palmitoylglycerophosphocholine (reversible) | 1-Palmitoylglycerophosphocholine [boundary] => 1-Palmitoylglycerophosphocholine [extracellular] | several | - | - | -
Exchange of 1-Palmitoleoylglycerophosphocholine (Delta 9) | 1-Palmitoleoylglycerophosphocholine (Delta 9) [extracellular] => 1-Palmitoleoylglycerophosphocholine (Delta 9) [boundary] | several | - | - | -
Exchange of 1-Palmitoleoylglycerophosphocholine (Delta 9) (reversible) | 1-Palmitoleoylglycerophosphocholine (Delta 9) [boundary] => 1-Palmitoleoylglycerophosphocholine (Delta 9) [extracellular] | several | - | - | -
Exchange of 1-Stearoylglycerophosphocholine | 1-Stearoylglycerophosphocholine [extracellular] => 1-Stearoylglycerophosphocholine [boundary] | several | - | - | -
Exchange of 1-Stearoylglycerophosphocholine (reversible) | 1-Stearoylglycerophosphocholine [boundary] => 1-Stearoylglycerophosphocholine [extracellular] | several | - | - | -
Exchange of Erythro-5-Hydroxy-L-Lysinium | L-hydroxylysine [extracellular] => L-hydroxylysine [boundary] | several | - | - | -
Exchange of Erythro-5-Hydroxy-L-Lysinium (reversible) | L-hydroxylysine [boundary] => L-hydroxylysine [extracellular] | several | - | - | -
Exchange of 1-Didecanoylglycerophosphoethanolamine (C12:0 Pe) | 1-Didecanoylglycerophosphoethanolamine (C12:0 Pe) [extracellular] => 1-Didecanoylglycerophosphoethanolamine (C12:0 Pe) [boundary] | several | - | - | -
Exchange of 1-Didecanoylglycerophosphoethanolamine (C12:0 Pe) (reversible) | 1-Didecanoylglycerophosphoethanolamine (C12:0 Pe) [boundary] => 1-Didecanoylglycerophosphoethanolamine (C12:0 Pe) [extracellular] | several | - | - | -
Exchange of 1-Tridecanoylglycerophosphoethanolamine (C13:0 Pe) | 1-Tridecanoylglycerophosphoethanolamine (C13:0 Pe) [extracellular] => 1-Tridecanoylglycerophosphoethanolamine (C13:0 Pe) [boundary] | several | - | - | -
Exchange of 1-Tridecanoylglycerophosphoethanolamine (C13:0 Pe) (reversible) | 1-Tridecanoylglycerophosphoethanolamine (C13:0 Pe) [boundary] => 1-Tridecanoylglycerophosphoethanolamine (C13:0 Pe) [extracellular] | several | - | - | -
Exchange of 1-Myristoylglycerophosphoethanolamine (C14:0 Pe) | 1-Myristoylglycerophosphoethanolamine (C14:0 Pe) [extracellular] => 1-Myristoylglycerophosphoethanolamine (C14:0 Pe) [boundary] | several | - | - | -
Exchange of 1-Myristoylglycerophosphoethanolamine (C14:0 Pe) (reversible) | 1-Myristoylglycerophosphoethanolamine (C14:0 Pe) [boundary] => 1-Myristoylglycerophosphoethanolamine (C14:0 Pe) [extracellular] | several | - | - | -
Exchange of 1-Pentadecanoylglycerophosphoethanolamine (C15:0 Pe) | 1-Pentadecanoylglycerophosphoethanolamine (C15:0 Pe) [extracellular] => 1-Pentadecanoylglycerophosphoethanolamine (C15:0 Pe) [boundary] | several | - | - | -
Exchange of 1-Pentadecanoylglycerophosphoethanolamine (C15:0 Pe) (reversible) | 1-Pentadecanoylglycerophosphoethanolamine (C15:0 Pe) [boundary] => 1-Pentadecanoylglycerophosphoethanolamine (C15:0 Pe) [extracellular] | several | - | - | -
Exchange of 1-Hexadecenoylglycerophosphoethanolamine (C16:1 Pe, Delta 9) | 1-Hexadecenoylglycerophosphoethanolamine (C16:1 Pe, Delta 9) [extracellular] => 1-Hexadecenoylglycerophosphoethanolamine (C16:1 Pe, Delta 9) [boundary] | several | - | - | -
Exchange of 1-Hexadecenoylglycerophosphoethanolamine (C16:1 Pe, Delta 9) (reversible) | 1-Hexadecenoylglycerophosphoethanolamine (C16:1 Pe, Delta 9) [boundary] => 1-Hexadecenoylglycerophosphoethanolamine (C16:1 Pe, Delta 9) [extracellular] | several | - | - | -
Exchange of 1-Heptadecanoylglycerophosphoethanolamine (C17:0 Pe) | 1-Heptadecanoylglycerophosphoethanolamine (C17:0 Pe) [extracellular] => 1-Heptadecanoylglycerophosphoethanolamine (C17:0 Pe) [boundary] | several | - | - | -
Exchange of 1-Heptadecanoylglycerophosphoethanolamine (C17:0 Pe) (reversible) | 1-Heptadecanoylglycerophosphoethanolamine (C17:0 Pe) [boundary] => 1-Heptadecanoylglycerophosphoethanolamine (C17:0 Pe) [extracellular] | several | - | - | -
Exchange of 1-Eicosatrienoylglycerophosphoethanolamine (Delta 11, 14, 17), Lpe (20:3) | 1-Eicosatrienoylglycerophosphoethanolamine (Delta 11, 14, 17), Lpe (20:3) [extracellular] => 1-Eicosatrienoylglycerophosphoethanolamine (Delta 11, 14, 17), Lpe (20:3) [boundary] | several | - | - | -
Exchange of 1-Eicosatrienoylglycerophosphoethanolamine (Delta 11, 14, 17), Lpe (20:3) (reversible) | 1-Eicosatrienoylglycerophosphoethanolamine (Delta 11, 14, 17), Lpe (20:3) [boundary] => 1-Eicosatrienoylglycerophosphoethanolamine (Delta 11, 14, 17), Lpe (20:3) [extracellular] | several | - | - | -
Exchange of 1-Docosatetraenoyglycerophosphoethanolamine (22:4, Delta 7, 10, 13, 16) | 1-Docosatetraenoyglycerophosphoethanolamine (22:4, Delta 7, 10, 13, 16) [extracellular] => 1-Docosatetraenoyglycerophosphoethanolamine (22:4, Delta 7, 10, 13, 16) [boundary] | several | - | - | -
Exchange of 1-Docosatetraenoyglycerophosphoethanolamine (22:4, Delta 7, 10, 13, 16) (reversible) | 1-Docosatetraenoyglycerophosphoethanolamine (22:4, Delta 7, 10, 13, 16) [boundary] => 1-Docosatetraenoyglycerophosphoethanolamine (22:4, Delta 7, 10, 13, 16) [extracellular] | several | - | - | -
Exchange of 1-Docosahexenoylglyceroethanolamine (Delta 4, 7, 10, 13, 16, 19), Lpe (22:6) | 1-Docosahexenoylglyceroethanolamine (Delta 4, 7, 10, 13, 16, 19), Lpe (22:6) [extracellular] => 1-Docosahexenoylglyceroethanolamine (Delta 4, 7, 10, 13, 16, 19), Lpe (22:6) [boundary] | several | - | - | -
Exchange of 1-Docosahexenoylglyceroethanolamine (Delta 4, 7, 10, 13, 16, 19), Lpe (22:6) (reversible) | 1-Docosahexenoylglyceroethanolamine (Delta 4, 7, 10, 13, 16, 19), Lpe (22:6) [boundary] => 1-Docosahexenoylglyceroethanolamine (Delta 4, 7, 10, 13, 16, 19), Lpe (22:6) [extracellular] | several | - | - | -
Exchange of 2-Linoleoylglycerophosphoethanolamine | 2-Linoleoylglycerophosphoethanolamine [extracellular] => 2-Linoleoylglycerophosphoethanolamine [boundary] | several | - | - | -
Exchange of 2-Linoleoylglycerophosphoethanolamine (reversible) | 2-Linoleoylglycerophosphoethanolamine [boundary] => 2-Linoleoylglycerophosphoethanolamine [extracellular] | several | - | - | -
Exchange of 1-Arachidonoyl-Sn-Glycero-3-Phosphoethanolamine | 1-Arachidonoyl-Sn-Glycero-3-Phosphoethanolamine [extracellular] => 1-Arachidonoyl-Sn-Glycero-3-Phosphoethanolamine [boundary] | several | - | - | -
Exchange of 1-Arachidonoyl-Sn-Glycero-3-Phosphoethanolamine (reversible) | 1-Arachidonoyl-Sn-Glycero-3-Phosphoethanolamine [boundary] => 1-Arachidonoyl-Sn-Glycero-3-Phosphoethanolamine [extracellular] | several | - | - | -
Exchange of 1-Dihomo-Linolenoylglycerophosphoethanolamine (20:3, Delta 8, 11, 14) | 1-Dihomo-Linolenoylglycerophosphoethanolamine (20:3, Delta 8, 11, 14) [extracellular] => 1-Dihomo-Linolenoylglycerophosphoethanolamine (20:3, Delta 8, 11, 14) [boundary] | several | - | - | -
Exchange of 1-Dihomo-Linolenoylglycerophosphoethanolamine (20:3, Delta 8, 11, 14) (reversible) | 1-Dihomo-Linolenoylglycerophosphoethanolamine (20:3, Delta 8, 11, 14) [boundary] => 1-Dihomo-Linolenoylglycerophosphoethanolamine (20:3, Delta 8, 11, 14) [extracellular] | several | - | - | -
Exchange of 1-Linoleoylglycerophosphoethanolamine (Delta 9, 12) | 1-Linoleoylglycerophosphoethanolamine (Delta 9,12) [extracellular] => 1-Linoleoylglycerophosphoethanolamine (Delta 9,12) [boundary] | several | - | - | -
Exchange of 1-Linoleoylglycerophosphoethanolamine (Delta 9, 12) (reversible) | 1-Linoleoylglycerophosphoethanolamine (Delta 9,12) [boundary] => 1-Linoleoylglycerophosphoethanolamine (Delta 9,12) [extracellular] | several | - | - | -
Exchange of Pentadecanoyl Thanolamide (C15:0) | Pentadecanoyl Thanolamide (C15:0) [extracellular] => Pentadecanoyl Thanolamide (C15:0) [boundary] | several | - | - | -
Exchange of Pentadecanoyl Thanolamide (C15:0) (reversible) | Pentadecanoyl Thanolamide (C15:0) [boundary] => Pentadecanoyl Thanolamide (C15:0) [extracellular] | several | - | - | -
Exchange of 1-Oleoylglycerophosphoethanolamine (Delta 9) | 1-Oleoylglycerophosphoethanolamine (Delta 9) [extracellular] => 1-Oleoylglycerophosphoethanolamine (Delta 9) [boundary] | several | - | - | -
Exchange of 1-Oleoylglycerophosphoethanolamine (Delta 9) (reversible) | 1-Oleoylglycerophosphoethanolamine (Delta 9) [boundary] => 1-Oleoylglycerophosphoethanolamine (Delta 9) [extracellular] | several | - | - | -
Exchange of 1-Palmitoylglycerophosphoethanolamine | 1-Palmitoylglycerophosphoethanolamine [extracellular] => 1-Palmitoylglycerophosphoethanolamine [boundary] | several | - | - | -
Exchange of 1-Palmitoylglycerophosphoethanolamine (reversible) | 1-Palmitoylglycerophosphoethanolamine [boundary] => 1-Palmitoylglycerophosphoethanolamine [extracellular] | several | - | - | -
Exchange of 1-Stearoylglycerophosphoethanolamine | 1-Stearoylglycerophosphoethanolamine [extracellular] => 1-Stearoylglycerophosphoethanolamine [boundary] | several | - | - | -
Exchange of 1-Stearoylglycerophosphoethanolamine (reversible) | 1-Stearoylglycerophosphoethanolamine [boundary] => 1-Stearoylglycerophosphoethanolamine [extracellular] | several | - | - | -
Exchange of Palmitoylethanolamide | Palmitoylethanolamide [extracellular] => Palmitoylethanolamide [boundary] | several | - | - | -
Exchange of Palmitoylethanolamide (reversible) | Palmitoylethanolamide [boundary] => Palmitoylethanolamide [extracellular] | several | - | - | -
Exchange of Sphingomyelin (D18:0/24:1) | Sm (D18:0/24:1), Sphingomyelin [extracellular] => Sm (D18:0/24:1), Sphingomyelin [boundary] | several | - | - | -
Exchange of Sphingomyelin (D18:0/24:1) (reversible) | Sm (D18:0/24:1), Sphingomyelin [boundary] => Sm (D18:0/24:1), Sphingomyelin [extracellular] | several | - | - | -
Exchange of Sphingomyelin (D18:1/14:0) | Sm (D18:1/14:0), Sphingomyelin [extracellular] => Sm (D18:1/14:0), Sphingomyelin [boundary] | several | - | - | -
Exchange of Sphingomyelin (D18:1/14:0) (reversible) | Sm (D18:1/14:0), Sphingomyelin [boundary] => Sm (D18:1/14:0), Sphingomyelin [extracellular] | several | - | - | -
Exchange of Sphingomyelin (D18:1/15:0) | Sm (D18:1/15:0), Sphingomyelin [extracellular] => Sm (D18:1/15:0), Sphingomyelin [boundary] | several | - | - | -
Exchange of Sphingomyelin (D18:1/15:0) (reversible) | Sm (D18:1/15:0), Sphingomyelin [boundary] => Sm (D18:1/15:0), Sphingomyelin [extracellular] | several | - | - | -
Exchange of Sphingomyelin (D18:1/16:0) | Sm (D18:1/16:0), Sphingomyelin [extracellular] => Sm (D18:1/16:0), Sphingomyelin [boundary] | several | - | - | -
Exchange of Sphingomyelin (D18:1/16:0) (reversible) | Sm (D18:1/16:0), Sphingomyelin [boundary] => Sm (D18:1/16:0), Sphingomyelin [extracellular] | several | - | - | -
Exchange of Sphingomyelin (D18:1/16:1) | Sm (D18:1/16:1), Sphingomyelin [extracellular] => Sm (D18:1/16:1), Sphingomyelin [boundary] | several | - | - | -
Exchange of Sphingomyelin (D18:1/16:1) (reversible) | Sm (D18:1/16:1), Sphingomyelin [boundary] => Sm (D18:1/16:1), Sphingomyelin [extracellular] | several | - | - | -
Exchange of Sphingomyelin (D18:1/17:0) | Sm (D18:1/17:0), Sphingomyelin [extracellular] => Sm (D18:1/17:0), Sphingomyelin [boundary] | several | - | - | -
Exchange of Sphingomyelin (D18:1/17:0) (reversible) | Sm (D18:1/17:0), Sphingomyelin [boundary] => Sm (D18:1/17:0), Sphingomyelin [extracellular] | several | - | - | -
Exchange of Sphingomyelin (D18:1/18:0) | Sm (D18:1/18:0), Sphingomyelin [extracellular] => Sm (D18:1/18:0), Sphingomyelin [boundary] | several | - | - | -
Exchange of Sphingomyelin (D18:1/18:0) (reversible) | Sm (D18:1/18:0), Sphingomyelin [boundary] => Sm (D18:1/18:0), Sphingomyelin [extracellular] | several | - | - | -
Exchange of Sphingomyelin (D18:1/18:1) | Sm (D18:1/18:1), Sphingomyelin [extracellular] => Sm (D18:1/18:1), Sphingomyelin [boundary] | several | - | - | -
Exchange of Sphingomyelin (D18:1/18:1) (reversible) | Sm (D18:1/18:1), Sphingomyelin [boundary] => Sm (D18:1/18:1), Sphingomyelin [extracellular] | several | - | - | -
Exchange of Sphingomyelin (D18:1/20:0) | Sm (D18:1/20:0), Sphingomyelin [extracellular] => Sm (D18:1/20:0), Sphingomyelin [boundary] | several | - | - | -
Exchange of Sphingomyelin (D18:1/20:0) (reversible) | Sm (D18:1/20:0), Sphingomyelin [boundary] => Sm (D18:1/20:0), Sphingomyelin [extracellular] | several | - | - | -
Exchange of Sphingomyelin (D18:1/20:1) | Sm (D18:1/20:1), Sphingomyelin [extracellular] => Sm (D18:1/20:1), Sphingomyelin [boundary] | several | - | - | -
Exchange of Sphingomyelin (D18:1/20:1) (reversible) | Sm (D18:1/20:1), Sphingomyelin [boundary] => Sm (D18:1/20:1), Sphingomyelin [extracellular] | several | - | - | -
Exchange of Sphingomyelin (D18:1/21:0) | Sm (D18:1/21:0), Sphingomyelin [extracellular] => Sm (D18:1/21:0), Sphingomyelin [boundary] | several | - | - | -
Exchange of Sphingomyelin (D18:1/21:0) (reversible) | Sm (D18:1/21:0), Sphingomyelin [boundary] => Sm (D18:1/21:0), Sphingomyelin [extracellular] | several | - | - | -
Exchange of Sphingomyelin (D18:1/22:0) | Sm (D18:1/22:0), Sphingomyelin [extracellular] => Sm (D18:1/22:0), Sphingomyelin [boundary] | several | - | - | -
Exchange of Sphingomyelin (D18:1/22:0) (reversible) | Sm (D18:1/22:0), Sphingomyelin [boundary] => Sm (D18:1/22:0), Sphingomyelin [extracellular] | several | - | - | -
Exchange of Sphingomyelin (D18:1/22:1) | Sm (D18:1/22:1), Sphingomyelin [extracellular] => Sm (D18:1/22:1), Sphingomyelin [boundary] | several | - | - | -
Exchange of Sphingomyelin (D18:1/22:1) (reversible) | Sm (D18:1/22:1), Sphingomyelin [boundary] => Sm (D18:1/22:1), Sphingomyelin [extracellular] | several | - | - | -
Exchange of Sphingomyelin (D18:1/23:0) | Sm (D18:1/23:0), Sphingomyelin [extracellular] => Sm (D18:1/23:0), Sphingomyelin [boundary] | several | - | - | -
Exchange of Sphingomyelin (D18:1/23:0) (reversible) | Sm (D18:1/23:0), Sphingomyelin [boundary] => Sm (D18:1/23:0), Sphingomyelin [extracellular] | several | - | - | -
Exchange of Sphingomyelin (D18:0/24:0) | Sm (D18:0/24:0), Sphingomyelin [extracellular] => Sm (D18:0/24:0), Sphingomyelin [boundary] | several | - | - | -
Exchange of Sphingomyelin (D18:0/24:0) (reversible) | Sm (D18:0/24:0), Sphingomyelin [boundary] => Sm (D18:0/24:0), Sphingomyelin [extracellular] | several | - | - | -
Exchange of Sphingomyelin (D18:0/25:0) | Sm (D18:0/25:0), Sphingomyelin [extracellular] => Sm (D18:0/25:0), Sphingomyelin [boundary] | several | - | - | -
Exchange of Sphingomyelin (D18:0/25:0) (reversible) | Sm (D18:0/25:0), Sphingomyelin [boundary] => Sm (D18:0/25:0), Sphingomyelin [extracellular] | several | - | - | -
Exchange of Stearoyl Ethanolamide | Stearoyl Ethanolamide [extracellular] => Stearoyl Ethanolamide [boundary] | several | - | - | -
Exchange of Stearoyl Ethanolamide (reversible) | Stearoyl Ethanolamide [boundary] => Stearoyl Ethanolamide [extracellular] | several | - | - | -
Exchange of C14:0-Ethanolamide, Tetradecanoyl Ethanolamide | C14:0-Ethanolamide, Tetradecanoyl Ethanolamide [extracellular] => C14:0-Ethanolamide, Tetradecanoyl Ethanolamide [boundary] | several | - | - | -